A KEGG organism pathway
Organism: Campylobacter jejuni subsp. jejuni 00-2544 (Prokaryotes > Bacteria > Campylobacterota > Campylobacter)
Projected from a reference pathway through KEGG orthologs, so not all of it need apply to this organism.

[Reactions]
- 5-Oxoproline => L-Glutamate. ATP + 5-Oxoproline + 2 H2O <=> ADP + Orthophosphate + L-Glutamate (R00251, EC 3.5.2.9). Catalysed by 5-oxoprolinase (ATP-hydrolysing) subunit A: N755_01569.
- Cys-Gly => Glycine + L-Cysteine. Cys-Gly + H2O <=> L-Cysteine + Glycine (R00899, EC 3.4.11.1, 3.4.13.-). Catalysed by leucyl aminopeptidase: N755_00936; dipeptidase D: N755_00986.
- R-S-Cysteinylglycine => S-Substituted L-cysteine + Glycine. R-S-Cysteinylglycine + H2O <=> S-Substituted L-cysteine + Glycine (R04951, EC 3.4.11.1, 3.4.13.-). Catalysed by leucyl aminopeptidase: N755_00936; dipeptidase D: N755_00986.
- NADP+ => NADPH. Isocitrate + NADP+ <=> 2-Oxoglutarate + CO2 + NADPH + H+ (R00267, EC 1.1.1.42). Catalysed by isocitrate dehydrogenase: N755_00564.

The pathway described above: Glutathione metabolism - Campylobacter jejuni subsp. jejuni 00-2544
KEGG pathway cjen00480
Class: Metabolism > Metabolism of other amino acids
